Glycine, serine, alanine, and threonine metabolism in Lactobacillus plantarum subsp. plantarum ATCC 14917
Subsystem of AGORA 1.03 Lactobacillus plantarum subsp. plantarum ATCC 14917, a genome-scale metabolic model of Lactobacillus plantarum subsp. plantarum ATCC 14917. It holds 16 reactions and 17 genes.

1. L-2-amino-3-oxobutanoate decarboxylation (spontaneous) (AOBUTDs), EC 1.1.1.381
   L-2-amino-3-oxobutanoic acid + proton => ammonioacetone + carbon dioxide  (cytosol)

2. aspartate kinase, irreversible (ASPKi)
   L-aspartate(1-) + ATP => 4-Phospho-L-aspartate + ADP  (cytosol)
   Genes: 525338.3.peg.1180 or 525338.3.peg.1529 or 525338.3.peg.2826 or 525338.3.peg.2966

3. aspartate-semialdehyde dehydrogenase (ASAD), EC 1.2.1.11
   L-Aspartate 4-semialdehyde + Nicotinamide adenine dinucleotide phosphate + hydrogenphosphate <=> 4-Phospho-L-aspartate + proton + Nicotinamide adenine dinucleotide phosphate - reduced  (cytosol)
   Genes: 525338.3.peg.959

4. glycine cleavage complex (GCCb), EC 2.1.2.10
   S-Aminomethyldihydrolipoylprotein + 5,6,7,8-Tetrahydrofolate => Dihydrolipolprotein + 5,10-Methylenetetrahydrofolate + Ammonium  (cytosol)
   Genes: 525338.3.peg.222

5. glycine-cleavage complex (GCCc), EC 1.8.1.4
   Dihydrolipolprotein + Nicotinamide adenine dinucleotide => proton + Lipoylprotein + Nicotinamide adenine dinucleotide - reduced  (cytosol)
   Genes: 525338.3.peg.222 or 525338.3.peg.222

6. Glycine Hydroxymethyltransferase, Reversible (GHMT2r), EC 2.1.2.1
   L-serine + 5,6,7,8-Tetrahydrofolate <=> Glycine + Water + 5,10-Methylenetetrahydrofolate  (cytosol)
   Genes: 525338.3.peg.1746

7. glycerate dehydrogenase (GLYD)
   proton + 3-hydroxypyruvate + Nicotinamide adenine dinucleotide - reduced <=> D-glycerate + Nicotinamide adenine dinucleotide  (cytosol)
   Genes: 525338.3.peg.1362

8. Glycerate dehydrogenase (NADP) (GLYDy)
   proton + 3-hydroxypyruvate + Nicotinamide adenine dinucleotide phosphate - reduced <=> D-glycerate + Nicotinamide adenine dinucleotide phosphate  (cytosol)
   Genes: 525338.3.peg.1362

9. homoserine dehydrogenase (NADH) (HSDx)
   L-homoserine + Nicotinamide adenine dinucleotide <=> L-Aspartate 4-semialdehyde + proton + Nicotinamide adenine dinucleotide - reduced  (cytosol)
   Genes: 525338.3.peg.1160 or 525338.3.peg.987

10. homoserine dehydrogenase (NADPH) (HSDy), EC 1.1.1.3
   L-homoserine + Nicotinamide adenine dinucleotide phosphate <=> L-Aspartate 4-semialdehyde + proton + Nicotinamide adenine dinucleotide phosphate - reduced  (cytosol)
   Genes: 525338.3.peg.1160 or 525338.3.peg.987

11. homoserine kinase (HSK), EC 2.7.1.39
   ATP + L-homoserine => ADP + proton + O-phosphonato-L-homoserine(2-)  (cytosol)
   Genes: 525338.3.peg.1161 or 525338.3.peg.343

12. Threonine Synthase (THRS), EC 4.2.3.1
   Water + O-phosphonato-L-homoserine(2-) => hydrogenphosphate + L-threonine  (cytosol)
   Genes: 525338.3.peg.772

13. 3-Phospho-D-glycerateNAD+ 2-oxidoreductase (PGCDr)
   3-Phospho-D-glycerate + Nicotinamide adenine dinucleotide <=> 3-phosphonatooxypyruvate(3-) + proton + Nicotinamide adenine dinucleotide - reduced  (cytosol)
   Genes: 525338.3.peg.139 or 525338.3.peg.745

14. Phosphoserine Transaminase (PSERT), EC 2.6.1.52
   3-phosphonatooxypyruvate(3-) + L-glutamate(1-) => 2-Oxoglutarate + O-Phospho-L-serine  (cytosol)
   Genes: 525338.3.peg.140

15. Phosphoserine Phosphatase (L-Serine) (PSP_L), EC 3.1.3.3
   Water + O-Phospho-L-serine => hydrogenphosphate + L-serine  (cytosol)

16. d_Serine deaminase (SERD_D), EC 4.3.1.18
   D-serine => Ammonium + pyruvate  (cytosol)
   Genes: 525338.3.peg.757